Aminobenzoate degradation in Bacillus atrophaeus 1013 2
Subsystem of AGORA2 Bacillus atrophaeus 1013 2, a genome-scale metabolic model of Bacillus atrophaeus 1013 2, version 2.01. It holds 4 reactions and 9 genes.

reaction | equation | compartment | EC | gene rule | PMID
4 hydroxybenzoate carboxy lyase phenol forming | 4-hydroxybenzoate + H+ ⇌ CO2 + Phenol | cytosol | - | WP_003327937.1 or BATR132_RS10315 | -
4-Nitrophenyl phosphate phosphohydrolase | 4-nitrophenyl phosphate(2-) + H2O → H+ + phosphate + 4-Hydroxynitrobenzene, p-Nitrophenol | cytosol | 3.1.3.1, 3.1.3.2, 3.1.3.41 | WP_034718108.1 or BATR132_RS04540 or WP_003327819.1 or BATR132_RS18405 or WP_003327981.1 | -
Acylamide aminohydrolase | Benzamide + H2O → benzoate + Ammonium | cytosol | 3.5.1.4 | BATR132_RS11390 | -
Mandelonitrile benzaldehyde-lyase | Benzaldehyde cyanohydrin ⇌ Benzaldehyde + hydrogen cyanide | cytosol | - | WP_003325673.1 | -

Genes: WP_003327937.1, BATR132_RS10315, WP_034718108.1, BATR132_RS04540, WP_003327819.1, BATR132_RS18405, WP_003327981.1, BATR132_RS11390, WP_003325673.1